Lipids in Cloacibacterium normanense DSM 15886
Subsystem of EMBL GEMs Cloacibacterium normanense DSM 15886, a genome-scale metabolic model of Cloacibacterium normanense DSM 15886. It holds 7 reactions and 7 genes.
The model file names no subsystems; reactions are grouped by the subsystem or pathway that their identifiers have in BiGG, VMH, KEGG or MetaCyc, so a group may be only a fragment of its pathway.

1. Acetyl CoA C acyltransferase  decanoyl CoA (ACACT5r_1), EC 2.3.1.16
   Acetyl-CoA + Decanoyl CoA <-> 3-Oxododecanoyl-CoA + CoA  (cytosol)
   Genes: EB819_RS04935 [WP_069798983_1]

2. Acetyl CoA C acyltransferase  dodecanoyl CoA (ACACT6r_1)
   Acetyl-CoA + Dodecanoyl CoA n C120CoA <-> 3-Oxotetradecanoyl-CoA + CoA  (cytosol)
   Genes: EB819_RS04935 [WP_069798983_1]

3. Acyl CoA dehydrogenase  2 methylbutnoyl CoA (ACOAD20), EC 1.3.99.2
   O2 + 2 2-Methylbutanoyl-CoA -> 2 H2O + 2 Trans-2-Methylbut-2-enoyl-CoA  (cytosol)
   Genes: EB819_RS04925 [WP_069798980_1] or EB819_RS05645 [WP_069799331_1]

4. Acyl CoA dehydrogenase  decanoyl CoA (ACOAD4_1), EC 1.1.1, 1.3.99.3
   NAD+ + Decanoyl CoA <-> Trans-Dec-2-enoyl-CoA + H+ + NADH  (cytosol)
   Genes: EB819_RS04810 [WP_069798942_1]

5. Acyl CoA dehydrogenase  dodecanoyl CoA (ACOAD5_1)
   NAD+ + Dodecanoyl CoA n C120CoA <-> H+ + NADH + Trans Dodec 2 enoyl CoA  (cytosol)
   Genes: EB819_RS04810 [WP_069798942_1]

6. 3 hydroxyacyl CoA dehydrogenase (HACOADr)
   NAD+ + 3-Hydroxy-2-methylpropanoate -> H+ + NADH + S Methylmalonate semialdehyde  (cytosol)
   Genes: EB819_RS04940 [WP_069798985_1]

7. B-ketoacyl synthetase (n-C14:0) (KAS2), EC 2.3.1.41
   Acetyl-CoA + 17 H+ + 6 Malonyl-CoA + 12 NADPH -> 6 CO2 + 7 CoA + 5 H2O + 12 NADP+ + Tetradecanoate (n-C14:0)  (cytosol)
   Genes: EB819_RS06125 [WP_069796577_1] and fabF [WP_069800764_1]

Genes: EB819_RS04935, EB819_RS04925, EB819_RS05645, EB819_RS04810, EB819_RS04940, EB819_RS06125, fabF